Propanoate metabolism in Parabacteroides sp. D13
Subsystem of . (ModelSEED/MicrobiomeNotebooks), a genome-scale metabolic model of Parabacteroides sp. D13. It holds 7 reactions and 10 genes.
The model file names no subsystems; reactions are grouped by the subsystem or pathway that their identifiers have in BiGG, VMH, KEGG or MetaCyc, so a group may be only a fragment of its pathway.

1. (S)-methylmalonyl-CoA carboxy-lyase (propanoyl-CoA-forming) (rxn00672_c0), EC 4.1.1.41, 4.1.1.94, 7.2.4.3
   H+ + D-methylmalonyl-CoA -> CO2 + Propionyl-CoA  (cytosol)
   Genes: LOJHAC_00850 and LOJHAC_00865

2. propanoyl-CoA:phosphate propanoyltransferase (rxn00670_c0), EC 2.3.1.-, 2.3.1.222, 2.3.1.8
   Phosphate + Propionyl-CoA <-> CoA + Propionyl phosphate  (cytosol)
   Genes: LOJHAC_20280

3. glycerone-phosphate phosphate-lyase (methylglyoxal-forming) (rxn00748_c0), EC 4.2.3.3
   Glycerone-phosphate -> Phosphate + 2-Oxopropanal  (cytosol)
   Genes: LOJHAC_13350 or LOJHAC_21095

4. aldose reductase (methylglyoxal) (rxn01832_c0), EC 1.1.1.-
   NADPH + H+ + 2-Oxopropanal <-> NADP + Acetol  (cytosol)
   Genes: LOJHAC_04980 and LOJHAC_04415

5. Propionyladenylate:CoA propionyltransferase (rxn00675_c0), EC 6.2.1.1, 6.2.1.17
   CoA + Propionyladenylate -> AMP + H+ + Propionyl-CoA  (cytosol)
   Genes: LOJHAC_14135

6. Propane-1,3-diol:NAD+ 1-oxidoreductase (rxn01710_c0), EC 1.1.1.1, 1.1.1.202
   NADH + H+ + Propanal <-> NAD + Optal  (cytosol)
   Genes: LOJHAC_04980 or LOJHAC_13925

7. 2-oxobutanoate:ferredoxin 2-oxidoreductase (CoA-propanoylating) (rxn14178_c0), EC 1.2.7.1, 1.2.7.2
   CoA + 2-Oxobutyrate + 2 Oxidizedferredoxin -> CO2 + H+ + Propionyl-CoA + 2 Reducedferredoxin  (cytosol)
   Genes: LOJHAC_06150

Genes: LOJHAC_00850, LOJHAC_00865, LOJHAC_13350, LOJHAC_21095, LOJHAC_20280, LOJHAC_14135, LOJHAC_04980, LOJHAC_04415, LOJHAC_13925, LOJHAC_06150